Cardiolipin Biosynthesis CL(a-13:0/18:2(9Z,11Z)/i-17:0/i-21:0) (SMP0043534, PW044438)

Organism: Homo sapiens
Category: Disease

Steps
1. NADH + Dihydroxyacetone phosphate + Hydrogen Ion => NAD + Glycerol 3-phosphate; enzyme: Glycerol-3-phosphate dehydrogenase [NAD(+)], cytoplasmic (GPD1)
2. Anteisotridecanoyl-CoA + Glycerol 3-phosphate => Coenzyme A + LPA(a-13:0/0:0); enzyme: Glycerol-3-phosphate acyltransferase 1, mitochondrial (GPAM)
3. LPA(a-13:0/0:0) + (9Z,11Z)-Octadecadienoyl-CoA => Coenzyme A + PA(a-13:0/18:2(9Z,11Z)); enzyme: 1-acyl-sn-glycerol-3-phosphate acyltransferase epsilon (AGPAT5)
4. Cytidine triphosphate + PA(a-13:0/18:2(9Z,11Z)) => CDP-DG(a-13:0/18:2(9Z,11Z)) + Pyrophosphate; enzyme: Phosphatidate cytidylyltransferase 2 (CDS2); EC 2.7.7.41
5. CDP-DG(a-13:0/18:2(9Z,11Z)) + Glycerol 3-phosphate => Cytidine monophosphate + PGP(a-13:0/18:2(9Z,11Z)); enzyme: CDP-diacylglycerol--glycerol-3-phosphate 3-phosphatidyltransferase, mitochondrial (PGS1); EC 2.7.8.5
6. Water + PGP(a-13:0/18:2(9Z,11Z)) => PG(a-13:0/18:2(9Z,11Z)) + Phosphate; enzyme: Phosphatidylglycerophosphatase and protein-tyrosine phosphatase 1 (PTPMT1)
7. PG(a-13:0/18:2(9Z,11Z)) + CDP-DG(i-17:0/i-21:0) => Cytidine monophosphate + CL(a-13:0/18:2(9Z,11Z)/i-17:0/i-21:0); enzyme: Cardiolipin synthase (CRLS1)

Linked pathways
Glycolysis via Dihydroxyacetone phosphate

Proteins
Phosphatidate cytidylyltransferase 2 (CDS2, O95674); Cardiolipin synthase (CRLS1, Q9UJA2); CDP-diacylglycerol--glycerol-3-phosphate 3-phosphatidyltransferase, mitochondrial (PGS1, Q32NB8); Glycerol-3-phosphate acyltransferase 1, mitochondrial (GPAM, Q9HCL2); Glycerol-3-phosphate dehydrogenase [NAD(+)], cytoplasmic (GPD1, P21695); Phosphatidylglycerophosphatase and protein-tyrosine phosphatase 1 (PTPMT1, Q8WUK0); 1-acyl-sn-glycerol-3-phosphate acyltransferase epsilon (AGPAT5, Q9NUQ2)

Metabolites
(9Z,11Z)-Octadecadienoyl-CoA; Anteisotridecanoyl-CoA; CDP-DG(a-13:0/18:2(9Z,11Z)); CDP-DG(i-17:0/i-21:0); CL(a-13:0/18:2(9Z,11Z)/i-17:0/i-21:0); Coenzyme A; Cytidine monophosphate; Cytidine triphosphate; Dihydroxyacetone phosphate; Glycerol 3-phosphate; Hydrogen Ion; LPA(a-13:0/0:0); NAD; NADH; PA(a-13:0/18:2(9Z,11Z)); PG(a-13:0/18:2(9Z,11Z)); PGP(a-13:0/18:2(9Z,11Z)); Phosphate; Pyrophosphate; Water

Summary
Cardiolipin (CL) is an important component of the inner mitochondrial membrane where it constitutes about 20% of the total lipid composition. It is essential for the optimal function of numerous enzymes that are involved in mitochondrial energy metabolism. (Wikipedia) Cardiolipin biosynthesis occurs mainly in the mitochondria, but there also exists an alternative synthesis route for CDP-diacylglycerol that takes place in the endoplasmic reticulum. This second route may supplement this pathway. All membrane-localized enzymes are coloured dark green in the image. First, dihydroxyacetone phosphate (or glycerone phosphate) from glycolysis is used by the cytosolic enzyme glycerol-3-phosphate dehydrogenase [NAD(+)] to synthesize sn-glycerol 3-phosphate. Second, the mitochondrial outer membrane enzyme glycerol-3-phosphate acyltransferase esterifies an acyl-group to the sn-1 position of sn-glycerol 3-phosphate to form 1-acyl-sn-glycerol 3-phosphate (lysophosphatidic acid or LPA). Third, the enzyme 1-acyl-sn-glycerol-3-phosphate acyltransferase converts LPA into phosphatidic acid (PA or 1,2-diacyl-sn-glycerol 3-phosphate) by esterifying an acyl-group to the sn-2 position of the glycerol backbone. PA is then transferred to the inner mitochondrial membrane to continue cardiolipin synthesis. Fourth, magnesium-dependent phosphatidate cytidylyltransferase catalyzes the conversion of PA into CDP-diacylglycerol. Fifth, CDP-diacylglycerol--glycerol-3-phosphate 3-phosphatidyltransferase synthesizes phosphatidylglycerophosphate (PGP). Sixth, phosphatidylglycerophosphatase and protein-tyrosine phosphatase dephosphorylates PGP to form phosphatidylglycerol (PG). Last, cardiolipin synthase catalyzes the synthesis of cardiolipin by transferring a phosphatidyl group from a second CDP-diacylglycerol to PG. It requires a divalent metal cation cofactor. Newly synthesized cardiolipins undergo remodeling, a process carried out by the enzyme tafazzin. A mutated tafazzin gene disrupts this post-synthetic remodeling and causes Barth syndrome (BTHS), an X-linked human disease (PMID: 16973164). BTHS patients seem to lack acyl specificity and consequently, many potential cardiolipin species can exist (PMID: 16226238).

References
PMID 16678169, PMID 21173190, PMID 22409430, PMID 18238778, PMID 16460752, PMID 24549054, PMID 7772607, PMID 14702039, PMID 17974005